A KEGG organism pathway
Organism: Streptomyces albireticuli (Prokaryotes > Bacteria > Actinomycetota > Streptomyces) (part 1 of 9)
Projected from a reference pathway through KEGG orthologs, so not all of it need apply to this organism.

Reaction sequence 1 (genes listed for only part of it):
Step 1: Palmitoyl-CoA <=> trans-Hexadec-2-enoyl-CoA. Palmitoyl-CoA + FAD <=> trans-Hexadec-2-enoyl-CoA + FADH2 (R01279, EC 1.3.3.6, 1.3.8.7, 1.3.8.8). Catalysed by acyl-CoA oxidase: SMD11_2049; acyl-CoA dehydrogenase: SMD11_0141, SMD11_1624, SMD11_5325, SMD11_6662; long-chain-acyl-CoA dehydrogenase: SMD11_1130, SMD11_4403.
Step 2: trans-Hexadec-2-enoyl-CoA <=> (S)-3-Hydroxyhexadecanoyl-CoA. (S)-3-Hydroxyhexadecanoyl-CoA <=> trans-Hexadec-2-enoyl-CoA + H2O (R04738, EC 4.2.1.17). Catalysed by enoyl-CoA hydratase: SMD11_2115, paaF (SMD11_6375); 3-hydroxyacyl-CoA dehydrogenase / enoyl-CoA hydratase / 3-hydroxybutyryl-CoA epimerase: fadJ (SMD11_1128).
Step 3: (S)-3-Hydroxyhexadecanoyl-CoA <=> 3-Oxopalmitoyl-CoA. (S)-3-Hydroxyhexadecanoyl-CoA + NAD+ <=> 3-Oxopalmitoyl-CoA + NADH + H+ (R04737, EC 1.1.1.35). Catalysed by 3-hydroxyacyl-CoA dehydrogenase / enoyl-CoA hydratase / 3-hydroxybutyryl-CoA epimerase: fadJ.
Step 4: 3-Oxopalmitoyl-CoA <=> Tetradecanoyl-CoA + Acetyl-CoA. Tetradecanoyl-CoA + Acetyl-CoA <=> CoA + 3-Oxopalmitoyl-CoA (R03991, EC 2.3.1.16). Catalysed by acetyl-CoA acyltransferase: SMD11_0782, SMD11_4756, SMD11_1536.
Step 5: Tetradecanoyl-CoA <=> trans-Tetradec-2-enoyl-CoA. Tetradecanoyl-CoA + FAD <=> trans-Tetradec-2-enoyl-CoA + FADH2 (R03990, EC 1.3.3.6, 1.3.8.7, 1.3.8.8). Catalysed by acyl-CoA oxidase: SMD11_2049; acyl-CoA dehydrogenase: SMD11_0141, SMD11_1624, SMD11_5325, SMD11_6662; long-chain-acyl-CoA dehydrogenase: SMD11_1130, SMD11_4403.
Step 6: trans-Tetradec-2-enoyl-CoA <=> (S)-3-Hydroxytetradecanoyl-CoA. (S)-3-Hydroxytetradecanoyl-CoA <=> trans-Tetradec-2-enoyl-CoA + H2O (R04740, EC 4.2.1.17). Catalysed by enoyl-CoA hydratase: SMD11_2115, paaF; 3-hydroxyacyl-CoA dehydrogenase / enoyl-CoA hydratase / 3-hydroxybutyryl-CoA epimerase: fadJ.
Step 7: (S)-3-Hydroxytetradecanoyl-CoA <=> 3-Oxotetradecanoyl-CoA. (S)-3-Hydroxytetradecanoyl-CoA + NAD+ <=> 3-Oxotetradecanoyl-CoA + NADH (R04739, EC 1.1.1.35). Catalysed by 3-hydroxyacyl-CoA dehydrogenase / enoyl-CoA hydratase / 3-hydroxybutyryl-CoA epimerase: fadJ.
Step 8: 3-Oxotetradecanoyl-CoA <=> Lauroyl-CoA + Acetyl-CoA. Lauroyl-CoA + Acetyl-CoA <=> CoA + 3-Oxotetradecanoyl-CoA (R03858, EC 2.3.1.16). Catalysed by acetyl-CoA acyltransferase: SMD11_0782, SMD11_4756, SMD11_1536.
Step 9: Lauroyl-CoA <=> 2-trans-Dodecenoyl-CoA. Lauroyl-CoA + FAD <=> 2-trans-Dodecenoyl-CoA + FADH2 (R03857, EC 1.3.3.6, 1.3.8.7, 1.3.8.8). Catalysed by acyl-CoA oxidase: SMD11_2049; acyl-CoA dehydrogenase: SMD11_0141, SMD11_1624, SMD11_5325, SMD11_6662; long-chain-acyl-CoA dehydrogenase: SMD11_1130, SMD11_4403.
Step 10: 2-trans-Dodecenoyl-CoA <=> (S)-3-Hydroxydodecanoyl-CoA. (S)-3-Hydroxydodecanoyl-CoA <=> 2-trans-Dodecenoyl-CoA + H2O (R04170, EC 4.2.1.17). Catalysed by enoyl-CoA hydratase: SMD11_2115, paaF; 3-hydroxyacyl-CoA dehydrogenase / enoyl-CoA hydratase / 3-hydroxybutyryl-CoA epimerase: fadJ.
Step 11: (S)-3-Hydroxydodecanoyl-CoA <=> 3-Oxododecanoyl-CoA. (S)-3-Hydroxydodecanoyl-CoA + NAD+ <=> 3-Oxododecanoyl-CoA + NADH + H+ (R04741, EC 1.1.1.35). Catalysed by 3-hydroxyacyl-CoA dehydrogenase / enoyl-CoA hydratase / 3-hydroxybutyryl-CoA epimerase: fadJ.
Step 12: 3-Oxododecanoyl-CoA <=> Decanoyl-CoA + Acetyl-CoA. Decanoyl-CoA + Acetyl-CoA <=> CoA + 3-Oxododecanoyl-CoA (R04742, EC 2.3.1.16). Catalysed by acetyl-CoA acyltransferase: SMD11_0782, SMD11_4756, SMD11_1536.
Step 13: Decanoyl-CoA <=> trans-Dec-2-enoyl-CoA. Decanoyl-CoA + FAD <=> trans-Dec-2-enoyl-CoA + FADH2 (R04754, EC 1.3.3.6, 1.3.8.7, 1.3.8.8). Catalysed by acyl-CoA oxidase: SMD11_2049; acyl-CoA dehydrogenase: SMD11_0141, SMD11_1624, SMD11_5325, SMD11_6662; long-chain-acyl-CoA dehydrogenase: SMD11_1130, SMD11_4403.
Step 14: trans-Dec-2-enoyl-CoA <=> (S)-Hydroxydecanoyl-CoA. (S)-Hydroxydecanoyl-CoA <=> trans-Dec-2-enoyl-CoA + H2O (R04744, EC 4.2.1.17). Catalysed by enoyl-CoA hydratase: SMD11_2115, paaF; 3-hydroxyacyl-CoA dehydrogenase / enoyl-CoA hydratase / 3-hydroxybutyryl-CoA epimerase: fadJ.
Step 15: (S)-Hydroxydecanoyl-CoA <=> 3-Oxodecanoyl-CoA. Reaction R04743. No gene is listed for this step.
Step 16: 3-Oxodecanoyl-CoA <=> Octanoyl-CoA + Acetyl-CoA. Octanoyl-CoA + Acetyl-CoA <=> CoA + 3-Oxodecanoyl-CoA (R03778, EC 2.3.1.16). Catalysed by acetyl-CoA acyltransferase: SMD11_0782, SMD11_4756, SMD11_1536.
Step 17: Octanoyl-CoA <=> trans-Oct-2-enoyl-CoA. Octanoyl-CoA + FAD <=> trans-Oct-2-enoyl-CoA + FADH2 (R03777, EC 1.3.3.6, 1.3.8.7, 1.3.8.8). Catalysed by acyl-CoA oxidase: SMD11_2049; acyl-CoA dehydrogenase: SMD11_0141, SMD11_1624, SMD11_5325, SMD11_6662; long-chain-acyl-CoA dehydrogenase: SMD11_1130, SMD11_4403.
Step 18: trans-Oct-2-enoyl-CoA <=> (S)-3-Hydroxyoctanoyl-CoA. (S)-3-Hydroxyoctanoyl-CoA <=> trans-Oct-2-enoyl-CoA + H2O (R04746, EC 4.2.1.17). Catalysed by enoyl-CoA hydratase: SMD11_2115, paaF; 3-hydroxyacyl-CoA dehydrogenase / enoyl-CoA hydratase / 3-hydroxybutyryl-CoA epimerase: fadJ.
Step 19: (S)-3-Hydroxyoctanoyl-CoA <=> 3-Oxooctanoyl-CoA. (S)-3-Hydroxyoctanoyl-CoA + NAD+ <=> 3-Oxooctanoyl-CoA + NADH + H+ (R04745, EC 1.1.1.35). Catalysed by 3-hydroxyacyl-CoA dehydrogenase / enoyl-CoA hydratase / 3-hydroxybutyryl-CoA epimerase: fadJ.
Step 20: 3-Oxooctanoyl-CoA <=> Hexanoyl-CoA + Acetyl-CoA. Hexanoyl-CoA + Acetyl-CoA <=> CoA + 3-Oxooctanoyl-CoA (R04747, EC 2.3.1.16). Catalysed by acetyl-CoA acyltransferase: SMD11_0782, SMD11_4756, SMD11_1536.
Step 21: Hexanoyl-CoA <=> trans-Hex-2-enoyl-CoA. Hexanoyl-CoA + FAD <=> trans-Hex-2-enoyl-CoA + FADH2 (R04751, EC 1.3.3.6, 1.3.8.7, 1.3.8.8). Catalysed by acyl-CoA oxidase: SMD11_2049; acyl-CoA dehydrogenase: SMD11_0141, SMD11_1624, SMD11_5325, SMD11_6662; long-chain-acyl-CoA dehydrogenase: SMD11_1130, SMD11_4403.
Step 22: trans-Hex-2-enoyl-CoA <=> (S)-Hydroxyhexanoyl-CoA. (S)-Hydroxyhexanoyl-CoA <=> trans-Hex-2-enoyl-CoA + H2O (R04749, EC 4.2.1.17). Catalysed by enoyl-CoA hydratase: SMD11_2115, paaF; 3-hydroxyacyl-CoA dehydrogenase / enoyl-CoA hydratase / 3-hydroxybutyryl-CoA epimerase: fadJ.
Step 23: (S)-Hydroxyhexanoyl-CoA <=> 3-Oxohexanoyl-CoA. (S)-Hydroxyhexanoyl-CoA + NAD+ <=> 3-Oxohexanoyl-CoA + NADH + H+ (R04748, EC 1.1.1.35). Catalysed by 3-hydroxyacyl-CoA dehydrogenase / enoyl-CoA hydratase / 3-hydroxybutyryl-CoA epimerase: fadJ.
Step 24: 3-Oxohexanoyl-CoA <=> Butanoyl-CoA + Acetyl-CoA. Acetyl-CoA + Butanoyl-CoA <=> CoA + 3-Oxohexanoyl-CoA (R01177, EC 2.3.1.16, 2.3.1.9). Catalysed by acetyl-CoA C-acetyltransferase: SMD11_0782, SMD11_1129, SMD11_2181, SMD11_4145, SMD11_4756, SMD11_5904, SMD11_6625; acetyl-CoA acyltransferase: SMD11_0782, SMD11_4756, SMD11_1536.
Step 25: Butanoyl-CoA <=> Crotonoyl-CoA. Butanoyl-CoA + FAD <=> FADH2 + Crotonoyl-CoA (R01175, EC 1.3.3.6, 1.3.8.7). Catalysed by acyl-CoA oxidase: SMD11_2049; acyl-CoA dehydrogenase: SMD11_0141, SMD11_1624, SMD11_5325, SMD11_6662.
Step 26: Crotonoyl-CoA <=> (S)-3-Hydroxybutanoyl-CoA. (S)-3-Hydroxybutanoyl-CoA <=> Crotonoyl-CoA + H2O (R03026, EC 4.2.1.17). Catalysed by enoyl-CoA hydratase: SMD11_2115, paaF; 3-hydroxyacyl-CoA dehydrogenase / enoyl-CoA hydratase / 3-hydroxybutyryl-CoA epimerase: fadJ.
Step 27: (S)-3-Hydroxybutanoyl-CoA <=> Acetoacetyl-CoA. (S)-3-Hydroxybutanoyl-CoA + NAD+ <=> Acetoacetyl-CoA + NADH + H+ (R01975, EC 1.1.1.35). Catalysed by 3-hydroxyacyl-CoA dehydrogenase / enoyl-CoA hydratase / 3-hydroxybutyryl-CoA epimerase: fadJ.
Step 28: Acetoacetyl-CoA <=> Acetyl-CoA. 2 Acetyl-CoA <=> CoA + Acetoacetyl-CoA (R00238, EC 2.3.1.16, 2.3.1.9). Catalysed by acetyl-CoA C-acetyltransferase: SMD11_0782, SMD11_1129, SMD11_2181, SMD11_4145, SMD11_4756, SMD11_5904, SMD11_6625; acetyl-CoA acyltransferase: SMD11_0782, SMD11_4756, SMD11_1536.

Reaction sequence 2:
Step 1: Acetyl-CoA + Oxaloacetate <=> Citrate. Citrate + CoA <=> Acetyl-CoA + H2O + Oxaloacetate (R00351, EC 2.3.3.1, 2.3.3.5). Catalysed by citrate synthase: SMD11_1777, SMD11_1778, SMD11_2772, SMD11_4419; 2-methylcitrate synthase: SMD11_6379.
Step 2: Citrate <=> Isocitrate. Citrate <=> cis-Aconitate + H2O (R01325, EC 4.2.1.3). Catalysed by aconitate hydratase A / 2-methylisocitrate dehydratase: SMD11_1559. Then: Isocitrate <=> cis-Aconitate + H2O (R01900, EC 4.2.1.3). Catalysed by aconitate hydratase A / 2-methylisocitrate dehydratase: SMD11_1559. Alternatively: Citrate <=> Isocitrate (R01324, EC 4.2.1.3). Catalysed by aconitate hydratase A / 2-methylisocitrate dehydratase: SMD11_1559.
Step 3: Isocitrate <=> 2-Oxoglutarate. Isocitrate + NADP+ <=> Oxalosuccinate + NADPH + H+ (R01899, EC 1.1.1.42). Catalysed by isocitrate dehydrogenase: SMD11_2690, SMD11_5433. Then: Oxalosuccinate <=> 2-Oxoglutarate + CO2 (R00268, EC 1.1.1.42). Catalysed by isocitrate dehydrogenase: SMD11_2690, SMD11_5433. Alternatively: Isocitrate + NADP+ <=> 2-Oxoglutarate + CO2 + NADPH + H+ (R00267, EC 1.1.1.42). Catalysed by isocitrate dehydrogenase: SMD11_2690, SMD11_5433.
Step 4: 2-Oxoglutarate + Enzyme N6-(lipoyl)lysine => [Dihydrolipoyllysine-residue succinyltransferase] S-succinyldihydrolipoyllysine. 2-Oxoglutarate + Thiamin diphosphate <=> 3-Carboxy-1-hydroxypropyl-ThPP + CO2 (R00621, EC 1.2.4.2). Catalysed by multifunctional 2-oxoglutarate metabolism enzyme: SMD11_2256. Then: 3-Carboxy-1-hydroxypropyl-ThPP + Enzyme N6-(lipoyl)lysine <=> [Dihydrolipoyllysine-residue succinyltransferase] S-succinyldihydrolipoyllysine + Thiamin diphosphate (R03316, EC 1.2.4.2). Catalysed by multifunctional 2-oxoglutarate metabolism enzyme: SMD11_2256. Alternatively: 2-Oxoglutarate + Enzyme N6-(lipoyl)lysine <=> [Dihydrolipoyllysine-residue succinyltransferase] S-succinyldihydrolipoyllysine + CO2 (R01700, EC 1.2.4.2). Catalysed by multifunctional 2-oxoglutarate metabolism enzyme: SMD11_2256.
Step 5: [Dihydrolipoyllysine-residue succinyltransferase] S-succinyldihydrolipoyllysine => Succinyl-CoA + Enzyme N6-(dihydrolipoyl)lysine. Succinyl-CoA + Enzyme N6-(dihydrolipoyl)lysine <=> CoA + [Dihydrolipoyllysine-residue succinyltransferase] S-succinyldihydrolipoyllysine (R02570, EC 2.3.1.61). Catalysed by multifunctional 2-oxoglutarate metabolism enzyme: SMD11_2256.
Step 6: Enzyme N6-(dihydrolipoyl)lysine <=> Enzyme N6-(lipoyl)lysine. Enzyme N6-(dihydrolipoyl)lysine + NAD+ <=> Enzyme N6-(lipoyl)lysine + NADH + H+ (R07618, EC 1.8.1.4). Catalysed by dihydrolipoyl dehydrogenase: SMD11_1501, SMD11_4881.
Alternative to steps 4-5: 2-Oxoglutarate <=> Succinyl-CoA. 2 Reduced ferredoxin + Succinyl-CoA + CO2 + 2 H+ <=> 2 Oxidized ferredoxin + 2-Oxoglutarate + CoA (R01197, EC 1.2.7.11, 1.2.7.3). Catalysed by 2-oxoglutarate/2-oxoacid ferredoxin oxidoreductase subunit alpha: korA (SMD11_3788); 2-oxoglutarate/2-oxoacid ferredoxin oxidoreductase subunit beta: korB (SMD11_3787).
Step 7: Succinyl-CoA <=> Succinate. ATP + Succinate + CoA <=> ADP + Orthophosphate + Succinyl-CoA (R00405, EC 6.2.1.5). Catalysed by succinyl-CoA synthetase alpha subunit: sucD (SMD11_2699); succinyl-CoA synthetase beta subunit: sucC (SMD11_2700).
Step 8: Succinate <=> Fumarate. Quinone + Succinate <=> Hydroquinone + Fumarate (R02164, EC 1.3.5.1). Catalysed by succinate dehydrogenase flavoprotein subunit: sdhA (SMD11_2459), sdhA (SMD11_2663), sdhA (SMD11_4438); succinate dehydrogenase iron-sulfur subunit: sdhB (SMD11_2460), sdhB (SMD11_2664), sdhB (SMD11_4437); succinate dehydrogenase cytochrome b subunit: sdhC (SMD11_2661), sdhC (SMD11_4439); succinate dehydrogenase membrane anchor subunit: sdhD (SMD11_2662).
Step 9: Fumarate <=> (S)-Malate. (S)-Malate <=> Fumarate + H2O (R01082, EC 4.2.1.2). Catalysed by fumarate hydratase, class I: SMD11_2482; fumarate hydratase, class II: SMD11_2484.
Step 10: (S)-Malate <=> Oxaloacetate. (S)-Malate + NAD+ <=> Oxaloacetate + NADH + H+ (R00342, EC 1.1.1.37). Catalysed by malate dehydrogenase: mdh (SMD11_2688).

Reaction sequence 3:
Step 1: beta-D-Glucose 6-phosphate <=> D-Glucono-1,5-lactone 6-phosphate. beta-D-Glucose 6-phosphate + NADP+ <=> D-Glucono-1,5-lactone 6-phosphate + NADPH + H+ (R02736, EC 1.1.1.363, 1.1.1.49). Catalysed by glucose-6-phosphate 1-dehydrogenase: SMD11_5099. Alternatively: beta-D-Glucose 6-phosphate + NAD+ <=> D-Glucono-1,5-lactone 6-phosphate + NADH + H+ (R10907, EC 1.1.1.363). Catalysed by glucose-6-phosphate 1-dehydrogenase: SMD11_5099.
Step 2: D-Glucono-1,5-lactone 6-phosphate <=> 6-Phospho-D-gluconate. D-Glucono-1,5-lactone 6-phosphate + H2O <=> 6-Phospho-D-gluconate (R02035, EC 3.1.1.31). Catalysed by 6-phosphogluconolactonase: SMD11_5097.
Step 3: 6-Phospho-D-gluconate <=> D-Ribulose 5-phosphate. 6-Phospho-D-gluconate + NADP+ <=> D-Ribulose 5-phosphate + CO2 + NADPH + H+ (R01528, EC 1.1.1.44). Catalysed by 6-phosphogluconate dehydrogenase: SMD11_0635, SMD11_3442. Alternatively: 6-Phospho-D-gluconate + NAD+ <=> D-Ribulose 5-phosphate + CO2 + NADH + H+ (R10221, EC 1.1.1.343). Catalysed by 6-phosphogluconate dehydrogenase: SMD11_0635, SMD11_3442.
Step 4: D-Ribulose 5-phosphate <=> D-Xylulose 5-phosphate (R01529, EC 5.1.3.1). Catalysed by ribulose-phosphate 3-epimerase: rpe (SMD11_5563).
Step 5: From the product of step 3: D-Ribulose 5-phosphate <=> D-Ribose 5-phosphate. D-Ribose 5-phosphate <=> D-Ribulose 5-phosphate (R01056, EC 5.3.1.6). Catalysed by ribose 5-phosphate isomerase B: rpiB (SMD11_4505), SMD11_6970.
Step 6: D-Ribose 5-phosphate + D-Xylulose 5-phosphate <=> Sedoheptulose 7-phosphate + D-Glyceraldehyde 3-phosphate. Sedoheptulose 7-phosphate + D-Glyceraldehyde 3-phosphate <=> D-Ribose 5-phosphate + D-Xylulose 5-phosphate (R01641, EC 2.2.1.1). Catalysed by transketolase: SMD11_5101, SMD11_6703, SMD11_6704.
Step 7: Sedoheptulose 7-phosphate + D-Glyceraldehyde 3-phosphate <=> D-Erythrose 4-phosphate + D-Fructose 6-phosphate (R08575, EC 2.2.1.2). Catalysed by transaldolase: SMD11_1667, SMD11_1726, SMD11_1731, SMD11_3258, SMD11_5100.
Step 8: D-Erythrose 4-phosphate + D-Xylulose 5-phosphate <=> D-Fructose 6-phosphate + D-Glyceraldehyde 3-phosphate. D-Fructose 6-phosphate + D-Glyceraldehyde 3-phosphate <=> D-Erythrose 4-phosphate + D-Xylulose 5-phosphate (R01067, EC 2.2.1.1). Catalysed by transketolase: SMD11_5101, SMD11_6703, SMD11_6704.
Step 9: D-Fructose 6-phosphate <=> alpha-D-Glucose 6-phosphate. alpha-D-Glucose 6-phosphate <=> D-Fructose 6-phosphate (R13199, EC 5.3.1.9). Catalysed by glucose-6-phosphate isomerase: SMD11_5096.
Step 10: alpha-D-Glucose 6-phosphate <=> beta-D-Glucose 6-phosphate (R02739, EC 5.3.1.9). Catalysed by glucose-6-phosphate isomerase: SMD11_5096.

Reaction sequence 4:
Step 1: Pyruvate <=> (S)-2-Acetolactate. (S)-2-Acetolactate + CO2 <=> 2 Pyruvate (R00226, EC 2.2.1.6). Catalysed by acetolactate synthase I/II/III large subunit: SMD11_0118, SMD11_2061; acetolactate synthase I/III small subunit: SMD11_2060.
Step 2: (S)-2-Acetolactate <=> 3-Hydroxy-3-methyl-2-oxobutanoic acid (R05071, EC 1.1.1.86). Catalysed by ketol-acid reductoisomerase: ilvC (SMD11_2059).
Step 3: 3-Hydroxy-3-methyl-2-oxobutanoic acid => (R)-2,3-Dihydroxy-3-methylbutanoate. (R)-2,3-Dihydroxy-3-methylbutanoate + NADP+ <=> 3-Hydroxy-3-methyl-2-oxobutanoic acid + NADPH + H+ (R04440, EC 1.1.1.86). Catalysed by ketol-acid reductoisomerase: ilvC.
Alternative to steps 2-3: (S)-2-Acetolactate => (R)-2,3-Dihydroxy-3-methylbutanoate. (R)-2,3-Dihydroxy-3-methylbutanoate + NADP+ <=> (S)-2-Acetolactate + NADPH + H+ (R04439, EC 1.1.1.86). Catalysed by ketol-acid reductoisomerase: ilvC.
Step 4: (R)-2,3-Dihydroxy-3-methylbutanoate <=> 3-Methyl-2-oxobutanoic acid. (R)-2,3-Dihydroxy-3-methylbutanoate <=> 3-Methyl-2-oxobutanoic acid + H2O (R04441, EC 4.2.1.9). Catalysed by dihydroxy-acid dehydratase: ilvD (SMD11_2993).
Step 5: 3-Methyl-2-oxobutanoic acid <=> L-Valine. L-Valine + 2-Oxoglutarate <=> 3-Methyl-2-oxobutanoic acid + L-Glutamate (R01214, EC 2.6.1.42). Catalysed by branched-chain amino acid aminotransferase: SMD11_2037, SMD11_5486.
Step 6: New starting compound: 2-Oxobutanoate <=> (S)-2-Aceto-2-hydroxybutanoate. Pyruvate + 2-Oxobutanoate <=> (S)-2-Aceto-2-hydroxybutanoate + CO2 (R08648, EC 2.2.1.6). Catalysed by acetolactate synthase I/II/III large subunit: SMD11_0118, SMD11_2061; acetolactate synthase I/III small subunit: SMD11_2060.
Step 7: (S)-2-Aceto-2-hydroxybutanoate <=> (R)-3-Hydroxy-3-methyl-2-oxopentanoate (R05069, EC 1.1.1.86). Catalysed by ketol-acid reductoisomerase: ilvC.
Step 8: (R)-3-Hydroxy-3-methyl-2-oxopentanoate => (R)-2,3-Dihydroxy-3-methylpentanoate. (R)-2,3-Dihydroxy-3-methylpentanoate + NADP+ <=> (R)-3-Hydroxy-3-methyl-2-oxopentanoate + NADPH + H+ (R05068, EC 1.1.1.86). Catalysed by ketol-acid reductoisomerase: ilvC.
Step 9: (R)-2,3-Dihydroxy-3-methylpentanoate <=> (S)-3-Methyl-2-oxopentanoic acid. (R)-2,3-Dihydroxy-3-methylpentanoate <=> (S)-3-Methyl-2-oxopentanoic acid + H2O (R05070, EC 4.2.1.9). Catalysed by dihydroxy-acid dehydratase: ilvD.
Step 10: (S)-3-Methyl-2-oxopentanoic acid <=> L-Isoleucine. L-Isoleucine + 2-Oxoglutarate <=> (S)-3-Methyl-2-oxopentanoic acid + L-Glutamate (R02199, EC 2.6.1.42). Catalysed by branched-chain amino acid aminotransferase: SMD11_2037, SMD11_5486.

Reaction sequence 5:
Step 1: 5-Phospho-alpha-D-ribose 1-diphosphate + L-Glutamine <=> 5-Phosphoribosylamine. 5-Phosphoribosylamine + Diphosphate + L-Glutamate <=> L-Glutamine + 5-Phospho-alpha-D-ribose 1-diphosphate + H2O (R01072, EC 2.4.2.14). Catalysed by amidophosphoribosyltransferase: purF (SMD11_3643).
Step 2: 5-Phosphoribosylamine <=> 5'-Phosphoribosylglycinamide. ATP + 5-Phosphoribosylamine + Glycine <=> ADP + Orthophosphate + 5'-Phosphoribosylglycinamide (R04144, EC 6.3.4.13). Catalysed by phosphoribosylamine---glycine ligase: purD (SMD11_3624).
Step 3: 5'-Phosphoribosylglycinamide <=> 5'-Phosphoribosyl-N-formylglycinamide. 10-Formyltetrahydrofolate + 5'-Phosphoribosylglycinamide <=> Tetrahydrofolate + 5'-Phosphoribosyl-N-formylglycinamide (R04325, EC 2.1.2.2). Catalysed by phosphoribosylglycinamide formyltransferase 1: purN (SMD11_2695).
Step 4: 5'-Phosphoribosyl-N-formylglycinamide <=> 2-(Formamido)-N1-(5'-phosphoribosyl)acetamidine. ATP + 5'-Phosphoribosyl-N-formylglycinamide + L-Glutamine + H2O <=> ADP + Orthophosphate + 2-(Formamido)-N1-(5'-phosphoribosyl)acetamidine + L-Glutamate (R04463, EC 6.3.5.3). Catalysed by phosphoribosylformylglycinamidine synthase subunit PurS: purL (SMD11_3639); phosphoribosylformylglycinamidine synthase subunit PurQ / glutaminase: purL (SMD11_3640); phosphoribosylformylglycinamidine synthase subunit PurL: purL (SMD11_3641).
Step 5: 2-(Formamido)-N1-(5'-phosphoribosyl)acetamidine <=> Aminoimidazole ribotide. ATP + 2-(Formamido)-N1-(5'-phosphoribosyl)acetamidine <=> ADP + Orthophosphate + Aminoimidazole ribotide (R04208, EC 6.3.3.1). Catalysed by phosphoribosylformylglycinamidine cyclo-ligase: purM (SMD11_3644).
Step 6: Aminoimidazole ribotide <=> 5-Carboxyamino-1-(5-phospho-D-ribosyl)imidazole. ATP + Aminoimidazole ribotide + HCO3- <=> ADP + Orthophosphate + 5-Carboxyamino-1-(5-phospho-D-ribosyl)imidazole (R07404, EC 6.3.4.18). Catalysed by 5-(carboxyamino)imidazole ribonucleotide synthase: purK (SMD11_4170).
Step 7: 5-Carboxyamino-1-(5-phospho-D-ribosyl)imidazole <=> 1-(5-Phospho-D-ribosyl)-5-amino-4-imidazolecarboxylate (R07405, EC 5.4.99.18). Catalysed by 5-(carboxyamino)imidazole ribonucleotide mutase: purE (SMD11_4171).
Step 8: 1-(5-Phospho-D-ribosyl)-5-amino-4-imidazolecarboxylate <=> 1-(5'-Phosphoribosyl)-5-amino-4-(N-succinocarboxamide)-imidazole. ATP + 1-(5-Phospho-D-ribosyl)-5-amino-4-imidazolecarboxylate + L-Aspartate <=> ADP + Orthophosphate + 1-(5'-Phosphoribosyl)-5-amino-4-(N-succinocarboxamide)-imidazole (R04591, EC 6.3.2.6). Catalysed by phosphoribosylaminoimidazole-succinocarboxamide synthase: purC (SMD11_3627).
Step 9: 1-(5'-Phosphoribosyl)-5-amino-4-(N-succinocarboxamide)-imidazole <=> 1-(5'-Phosphoribosyl)-5-amino-4-imidazolecarboxamide. 1-(5'-Phosphoribosyl)-5-amino-4-(N-succinocarboxamide)-imidazole <=> Fumarate + 1-(5'-Phosphoribosyl)-5-amino-4-imidazolecarboxamide (R04559, EC 4.3.2.2). Catalysed by adenylosuccinate lyase: purB (SMD11_5826), purB (SMD11_6616).
Step 10: 1-(5'-Phosphoribosyl)-5-amino-4-imidazolecarboxamide <=> 1-(5'-Phosphoribosyl)-5-formamido-4-imidazolecarboxamide. 10-Formyltetrahydrofolate + 1-(5'-Phosphoribosyl)-5-amino-4-imidazolecarboxamide <=> Tetrahydrofolate + 1-(5'-Phosphoribosyl)-5-formamido-4-imidazolecarboxamide (R04560, EC 2.1.2.3). Catalysed by phosphoribosylaminoimidazolecarboxamide formyltransferase / IMP cyclohydrolase: purH (SMD11_2694).
Step 11: 1-(5'-Phosphoribosyl)-5-formamido-4-imidazolecarboxamide <=> IMP. IMP + H2O <=> 1-(5'-Phosphoribosyl)-5-formamido-4-imidazolecarboxamide (R01127, EC 3.5.4.10). Catalysed by phosphoribosylaminoimidazolecarboxamide formyltransferase / IMP cyclohydrolase: purH.

Reaction sequence 6:
Step 1: alpha-D-Glucose <=> alpha-D-Glucose 6-phosphate. ATP + alpha-D-Glucose <=> ADP + alpha-D-Glucose 6-phosphate (R01786, EC 2.7.1.2). Catalysed by glucokinase: glk (SMD11_0655), glk (SMD11_1407), glk (SMD11_2848), glk (SMD11_4929). Alternatively: Polyphosphate + alpha-D-Glucose <=> Polyphosphate + alpha-D-Glucose 6-phosphate (R02189, EC 2.7.1.63). Catalysed by polyphosphate glucokinase: ppgK (SMD11_2472).
Step 2: alpha-D-Glucose 6-phosphate <=> D-Fructose 6-phosphate. Reaction R13199 (SMD11_5096), as in step 9 of reaction sequence 3.
Step 3: D-Fructose 6-phosphate <=> D-Fructose 1,6-bisphosphate. ATP + D-Fructose 6-phosphate <=> ADP + D-Fructose 1,6-bisphosphate (R00756, EC 2.7.1.11). Catalysed by ATP-dependent phosphofructokinase / diphosphate-dependent phosphofructokinase: pfkA (SMD11_2158), pfkA (SMD11_4936), pfkA (SMD11_5853).
Step 4: D-Fructose 1,6-bisphosphate <=> Glycerone phosphate + D-Glyceraldehyde 3-phosphate (R01068, EC 4.1.2.13). Catalysed by fructose-bisphosphate aldolase, class II: SMD11_2851, SMD11_3606.
Step 5: Glycerone phosphate <=> D-Glyceraldehyde 3-phosphate. D-Glyceraldehyde 3-phosphate <=> Glycerone phosphate (R01015, EC 5.3.1.1). Catalysed by triosephosphate isomerase (TIM): SMD11_5093.
Step 6: D-Glyceraldehyde 3-phosphate <=> 3-Phospho-D-glyceroyl phosphate. D-Glyceraldehyde 3-phosphate + Orthophosphate + NAD+ <=> 3-Phospho-D-glyceroyl phosphate + NADH + H+ (R01061, EC 1.2.1.12). Catalysed by glyceraldehyde 3-phosphate dehydrogenase (phosphorylating): SMD11_0340, SMD11_1142, SMD11_5091.
Step 7: 3-Phospho-D-glyceroyl phosphate <=> 3-Phospho-D-glycerate. ATP + 3-Phospho-D-glycerate <=> ADP + 3-Phospho-D-glyceroyl phosphate (R01512, EC 2.7.2.3). Catalysed by phosphoglycerate kinase: SMD11_5092.
Step 8: 3-Phospho-D-glycerate <=> 2-Phospho-D-glycerate. 2-Phospho-D-glycerate <=> 3-Phospho-D-glycerate (R01518, EC 5.4.2.11). Catalysed by 2,3-bisphosphoglycerate-dependent phosphoglycerate mutase: SMD11_2895; 2,3-bisphosphoglycerate-dependent phosphoglycerate mutase: gpmB (SMD11_6749).
Step 9: 2-Phospho-D-glycerate <=> Phosphoenolpyruvate. 2-Phospho-D-glycerate <=> Phosphoenolpyruvate + H2O (R00658, EC 4.2.1.11). Catalysed by enolase 1/2/3: SMD11_0239, SMD11_4113, SMD11_7030.
Step 10: Phosphoenolpyruvate <=> Pyruvate. ATP + Pyruvate <=> ADP + Phosphoenolpyruvate (R00200, EC 2.7.1.40). Catalysed by pyruvate kinase: SMD11_2161, SMD11_5044.

Reaction sequence 7:
Step 1: 5-Phospho-alpha-D-ribose 1-diphosphate <=> 1-(5-Phospho-D-ribosyl)-ATP. 1-(5-Phospho-D-ribosyl)-ATP + Diphosphate <=> ATP + 5-Phospho-alpha-D-ribose 1-diphosphate (R01071, EC 2.4.2.17). Catalysed by ATP phosphoribosyltransferase: hisG (SMD11_5583).
Step 2: 1-(5-Phospho-D-ribosyl)-ATP <=> Phosphoribosyl-AMP. 1-(5-Phospho-D-ribosyl)-ATP + H2O <=> Phosphoribosyl-AMP + Diphosphate (R04035, EC 3.6.1.31). Catalysed by phosphoribosyl-ATP pyrophosphohydrolase: hisE (SMD11_5582).
Step 3: Phosphoribosyl-AMP <=> 5-(5-Phospho-D-ribosylaminoformimino)-1-(5-phosphoribosyl)-imidazole-4-carboxamide. Phosphoribosyl-AMP + H2O <=> 5-(5-Phospho-D-ribosylaminoformimino)-1-(5-phosphoribosyl)-imidazole-4-carboxamide (R04037, EC 3.5.4.19). Catalysed by phosphoribosyl-AMP cyclohydrolase: hisI (SMD11_5012).
Step 4: 5-(5-Phospho-D-ribosylaminoformimino)-1-(5-phosphoribosyl)-imidazole-4-carboxamide <=> N-(5'-Phospho-D-1'-ribulosylformimino)-5-amino-1-(5''-phospho-D-ribosyl)-4-imidazolecarboxamide (R04640, EC 5.3.1.16). Catalysed by phosphoribosyl isomerase A: trpF (SMD11_5006).
Step 5: N-(5'-Phospho-D-1'-ribulosylformimino)-5-amino-1-(5''-phospho-D-ribosyl)-4-imidazolecarboxamide <=> D-erythro-1-(Imidazol-4-yl)glycerol 3-phosphate. N-(5'-Phospho-D-1'-ribulosylformimino)-5-amino-1-(5''-phospho-D-ribosyl)-4-imidazolecarboxamide + L-Glutamine <=> D-erythro-1-(Imidazol-4-yl)glycerol 3-phosphate + 1-(5'-Phosphoribosyl)-5-amino-4-imidazolecarboxamide + L-Glutamate (R04558, EC 4.3.2.10). Catalysed by imidazole glycerol-phosphate synthase subunit HisF: hisF (SMD11_5008); imidazole glycerol-phosphate synthase subunit HisH: hisH (SMD11_5005).
Step 6: D-erythro-1-(Imidazol-4-yl)glycerol 3-phosphate <=> 3-(Imidazol-4-yl)-2-oxopropyl phosphate. D-erythro-1-(Imidazol-4-yl)glycerol 3-phosphate <=> 3-(Imidazol-4-yl)-2-oxopropyl phosphate + H2O (R03457, EC 4.2.1.19). Catalysed by imidazoleglycerol-phosphate dehydratase: SMD11_5003.
Step 7: 3-(Imidazol-4-yl)-2-oxopropyl phosphate <=> L-Histidinol phosphate. L-Histidinol phosphate + 2-Oxoglutarate <=> 3-(Imidazol-4-yl)-2-oxopropyl phosphate + L-Glutamate (R03243, EC 2.6.1.9). Catalysed by histidinol-phosphate aminotransferase: hisC (SMD11_3374), hisC (SMD11_5002), hisC (SMD11_5138).
Step 8: L-Histidinol phosphate <=> L-Histidinol. L-Histidinol phosphate + H2O <=> L-Histidinol + Orthophosphate (R03013, EC 3.1.3.15). Catalysed by histidinol-phosphatase (PHP family): SMD11_6758; histidinol-phosphatase: hisN (SMD11_2336).
Step 9: L-Histidinol <=> L-Histidinal. L-Histidinol + NAD+ <=> L-Histidinal + NADH + H+ (R03012, EC 1.1.1.23). Catalysed by histidinol dehydrogenase: hisD (SMD11_5001).
Step 10: L-Histidinal <=> L-Histidine. L-Histidinal + H2O + NAD+ <=> L-Histidine + NADH + H+ (R01163, EC 1.1.1.23). Catalysed by histidinol dehydrogenase: hisD.

Reaction sequence 8:
Step 1: L-Aspartate <=> 4-Phospho-L-aspartate. ATP + L-Aspartate <=> ADP + 4-Phospho-L-aspartate (R00480, EC 2.7.2.4). Catalysed by aspartate kinase: lysC (SMD11_3178).
Step 2: 4-Phospho-L-aspartate <=> L-Aspartate 4-semialdehyde. L-Aspartate 4-semialdehyde + Orthophosphate + NADP+ <=> 4-Phospho-L-aspartate + NADPH + H+ (R02291, EC 1.2.1.11). Catalysed by aspartate-semialdehyde dehydrogenase: asd (SMD11_3177), asd (SMD11_4491).
Step 3: L-Aspartate 4-semialdehyde <=> (2S,4S)-4-Hydroxy-2,3,4,5-tetrahydrodipicolinate. L-Aspartate 4-semialdehyde + Pyruvate <=> (2S,4S)-4-Hydroxy-2,3,4,5-tetrahydrodipicolinate + H2O (R10147, EC 4.3.3.7). Catalysed by 4-hydroxy-tetrahydrodipicolinate synthase: SMD11_0606, dapA (SMD11_1133), dapA (SMD11_1614), dapA (SMD11_1859), dapA (SMD11_5120).
Step 4: (2S,4S)-4-Hydroxy-2,3,4,5-tetrahydrodipicolinate <=> 2,3,4,5-Tetrahydrodipicolinate. 2,3,4,5-Tetrahydrodipicolinate + NAD+ + H2O <=> (2S,4S)-4-Hydroxy-2,3,4,5-tetrahydrodipicolinate + NADH + H+ (R04198, EC 1.17.1.8). Catalysed by 4-hydroxy-tetrahydrodipicolinate reductase: dapB (SMD11_1864). Alternatively: 2,3,4,5-Tetrahydrodipicolinate + NADP+ + H2O <=> (2S,4S)-4-Hydroxy-2,3,4,5-tetrahydrodipicolinate + NADPH + H+ (R04199, EC 1.17.1.8). Catalysed by 4-hydroxy-tetrahydrodipicolinate reductase: dapB.
Step 5: 2,3,4,5-Tetrahydrodipicolinate <=> N-Succinyl-2-L-amino-6-oxoheptanedioate. Succinyl-CoA + 2,3,4,5-Tetrahydrodipicolinate + H2O <=> CoA + N-Succinyl-2-L-amino-6-oxoheptanedioate (R04365, EC 2.3.1.117). Catalysed by 2,3,4,5-tetrahydropyridine-2,6-dicarboxylate N-succinyltransferase: dapD (SMD11_5119).
Step 6: N-Succinyl-2-L-amino-6-oxoheptanedioate <=> N-Succinyl-LL-2,6-diaminoheptanedioate. N-Succinyl-LL-2,6-diaminoheptanedioate + 2-Oxoglutarate <=> N-Succinyl-2-L-amino-6-oxoheptanedioate + L-Glutamate (R04475, EC 2.6.1.17). Catalysed by acetylornithine/N-succinyldiaminopimelate aminotransferase: SMD11_0619, SMD11_5437; N-succinyldiaminopimelate aminotransferase: dapC (SMD11_3597).
Step 7: N-Succinyl-LL-2,6-diaminoheptanedioate <=> LL-2,6-Diaminoheptanedioate. N-Succinyl-LL-2,6-diaminoheptanedioate + H2O <=> Succinate + LL-2,6-Diaminoheptanedioate (R02734, EC 3.5.1.18). Catalysed by succinyl-diaminopimelate desuccinylase: dapE (SMD11_2423).
Step 8: LL-2,6-Diaminoheptanedioate <=> meso-2,6-Diaminoheptanedioate (R02735, EC 5.1.1.7). Catalysed by diaminopimelate epimerase: dapF (SMD11_1818).
Step 9: meso-2,6-Diaminoheptanedioate <=> L-Lysine. meso-2,6-Diaminoheptanedioate <=> L-Lysine + CO2 (R00451, EC 4.1.1.20). Catalysed by diaminopimelate decarboxylase: lysA (SMD11_0389), lysA (SMD11_0979), lysA (SMD11_1445), lysA (SMD11_1688), lysA (SMD11_2224), lysA (SMD11_4153), SMD11_5293.

Reaction sequence 9:
Step 1: L-Aspartate <=> 4-Phospho-L-aspartate. Reaction R00480 (lysC), as in step 1 of reaction sequence 8.
Step 2: 4-Phospho-L-aspartate <=> L-Aspartate 4-semialdehyde. Reaction R02291 (asd), as in step 2 of reaction sequence 8.
Step 3: L-Aspartate 4-semialdehyde <=> L-Homoserine. L-Homoserine + NAD+ <=> L-Aspartate 4-semialdehyde + NADH + H+ (R01773, EC 1.1.1.3). Catalysed by homoserine dehydrogenase: SMD11_2223. Alternatively: L-Homoserine + NADP+ <=> L-Aspartate 4-semialdehyde + NADPH + H+ (R01775, EC 1.1.1.3). Catalysed by homoserine dehydrogenase: SMD11_2223.
Step 4: L-Homoserine <=> O-Succinyl-L-homoserine. Succinyl-CoA + L-Homoserine <=> CoA + O-Succinyl-L-homoserine (R01777, EC 2.3.1.46). Catalysed by homoserine O-acetyltransferase/O-succinyltransferase: metX (SMD11_0247).
Step 5: O-Succinyl-L-homoserine <=> L-Cystathionine. O-Succinyl-L-homoserine + L-Cysteine <=> L-Cystathionine + Succinate (R03260, EC 2.5.1.48). Catalysed by cystathionine gamma-synthase: metB (SMD11_2546).

The pathway described above: Metabolic pathways - Streptomyces albireticuli
KEGG pathway salj01100
Class: Pathway map
